Tyrosine metabolism in Coprothermobacter proteolyticus (strain ATCC 35245 / DSM 5265 / BT)
Subsystem of Path2Models BMID000000140838, a genome-scale metabolic model of Coprothermobacter proteolyticus (strain ATCC 35245 / DSM 5265 / BT). It holds 7 reactions and 4 genes.
The model assigns no subsystems; reactions are grouped by the KEGG pathway of their KEGG reaction, so a group may be only a fragment of its pathway. Arrows are two-way because the pipeline did not curate directions.

1. L-tyrosine:2-oxoglutarate aminotransferase, EC 2.6.1.1, 2.6.1.5, 2.6.1.57, 2.6.1.9
   2-oxoglutarate + L-tyrosine zwitterion <-> 3-(4-hydroxyphenyl)pyruvate + L-glutamate  (intracellular)
   Genes: COPRO5265_0279

2. L-Tyrosine:oxygen oxidoreductase (deaminating), EC 1.4.3.2
   H(+) + H2O + dioxygen + L-tyrosine zwitterion <-> H(+) + NH4(+) + 3-(4-hydroxyphenyl)pyruvate + hydrogen peroxide  (intracellular)
   Genes: COPRO5265_0279

3. L-tyrosine:pyruvate aminotransferase, EC 2.6.1.58
   pyruvate + L-tyrosine zwitterion <-> 3-(4-hydroxyphenyl)pyruvate + L-alanine zwitterion  (intracellular)
   Genes: COPRO5265_0279

4. L-tyrosine phenol-lyase (deaminating; pyruvate-forming), EC 4.1.99.2
   H2O + L-tyrosine zwitterion <-> NH4(+) + pyruvate + phenol  (intracellular)
   Genes: MetaCyc_GH7M_1491_MONOMER

5. 3,4-Dihydroxyphenylacetate:oxygen 2,3-oxidoreductase (decyclizing), EC 1.13.11.15
   H(+) + 5-Carboxymethyl-2-hydroxymuconic semialdehyde <-> dioxygen + (3,4-dihydroxyphenyl)acetate  (intracellular)
   Genes: MetaCyc_GH7M_520_MONOMER

6. Succinate-semialdehyde:NADP+ oxidoreductase, EC 1.2.1.16, 1.2.1.79
   2 H(+) + succinate(2-) + NADPH <-> 4-oxobutanoate + H2O + NADP(+)  (intracellular)
   Genes: MetaCyc_GH7M_1361_MONOMER

7. Succinate-semialdehyde:NAD+ oxidoreductase, EC 1.2.1.16, 1.2.1.24
   2 H(+) + NADH(2-) + succinate(2-) <-> 4-oxobutanoate + H2O + NAD(+)  (intracellular)
   Genes: MetaCyc_GH7M_1361_MONOMER